Cell wall biosynthesis in Enterococcus faecium UAA210
Subsystem of AGORA2 Enterococcus faecium UAA210, a genome-scale metabolic model of Enterococcus faecium UAA210, version 2.01. It holds 57 reactions and 26 genes.

- N-Acetyl-beta-D-mannosaminyl-1,4-N-acetyl-D- glucosaminyldiphosphoundecaprenol + 45 CDPglycerol <=> 45 CMP + 45 H+ + Prenol-45n teichoic acid in the cytosol. CDP-glycerol polyglycerophosphate glycerophosphotransferase, no gene assigned. MetaNetX MNXR28650.
- 45 D-alanine + 45 ATP + Prenol-45n teichoic acid => 45 AMP + 45 H2O + 45 Diphosphate + Prenol-45n teichoic acid-alanine substituted in the cytosol. D-alanine-polyphosphoribitol ligase, encoded by UE9_RS09010 and (UE9_RS08990 or UE9_RS08995) and UE9_RS09000 and UE9_RS09005. MetaNetX MNXR28649.
- Peptidoglycan polymer (n-1 subunits) + Prenol-45n teichoic acid-alanine substituted <=> glycerol teichoic acid (n=45), linked, D-ala substituted + Undecaprenyl phosphate in the cytosol. Teichoic acid D-alanine substituted export, encoded by UE9_RS09420 and (UE9_RS05225 or UE9_RS09425). MetaNetX MNXR28654.
- UDP-N-acetyl-alpha-D-glucosamine(2-) + Undecaprenyl phosphate => UMP + Undecaprenyl diphospho N-acetyl-glucosamine in the cytosol. UDP-N-acetylglucosamine:undecaprenylphosphate N-acetylglucosamine -1-phosphate transferase (EC 2.7.8.33), encoded by UE9_RS09370. MetaNetX MNXR81467.
- H2O + 30 UDP-N-acetyl-D-galactosamine(2-) + 30 UDPglucose <=> minor teichoic acid (acetylgalactosamine glucose phosphate, n=30) + 30 UDP + 30 UMP in the cytosol. Minor teichoic acid synthesis (n=30), no gene assigned. MetaNetX MNXR84311.
- UDP-N-acetylmuramoyl-L-alanyl-gamma-D-glutamyl-L-lysyl-D-alanyl-D-alanine + Undecaprenyl phosphate => Undecaprenyl-diphospho-N-acetylmuramoyl-L-alanyl-gamma-D-glutamyl-L-lysyl-D-alanyl-D-alanine + UMP in the cytosol. phospho-N-acetylmuramoyl-pentapeptide-transferase (gamma-glutamate) (EC 2.7.8.13), encoded by UE9_RS09205. MetaNetX MNXR55822.
- Undecaprenyl-diphospho-N-acetylmuramoyl-L-alanyl-gamma-D-glutamyl-L-lysyl-D-alanyl-D-alanine + UDP-N-acetyl-alpha-D-glucosamine(2-) => H+ + Undecaprenyl-diphospho-N-acetylmuramoyl-(N-acetylglucosamine)-L-alanyl-gamma-D-glutamyl-L-lysyl-D-alanyl-D-alanine + UDP in the cytosol. UDP-N-acetylglucosamine-N-acetylmuramyl-(pentapeptide)pyrophosphoryl-undecaprenol N-acetylglucosamine transferase (EC 2.4.1.227), encoded by UE9_RS09215. MetaNetX MNXR55984.
- ATP + Ammonium + Undecaprenyl-diphospho-N-acetylmuramoyl-(N-acetylglucosamine)-L-alanyl-gamma-D-glutamyl-L-lysyl-D-alanyl-D-alanine => ADP + H+ + phosphate + Undecaprenyl-diphospho-N-acetylmuramoyl-(N-acetylglucosamine)-L-alanyl-D-isoglutaminyl-L-lysyl-D-alanyl-D-alanine in the cytosol. glutamine synthetase (uaaGgla) (EC 6.3.1.2), encoded by UE9_RS08810. MetaNetX MNXR83020.
- Undecaprenyl phosphate + UDP-N-acetylmuramoyl-L-alanyl-D-glutamyl-meso-2,6-diaminopimeloyl-D-alanyl-D-alanine => Undecaprenyl-diphospho-N-acetylmuramoyl-L-alanyl-D-glutamyl-meso-2,6-diaminopimeloyl-D-alanyl-D-alanine + UMP in the cytosol. phospho-N-acetylmuramoyl-pentapeptide-transferase (meso-2,6-diaminopimelate) (EC 2.7.8.13), encoded by UE9_RS09205. MetaNetX MNXR4101.
- UDP-N-acetyl-alpha-D-glucosamine(2-) + Undecaprenyl-diphospho-N-acetylmuramoyl-L-alanyl-D-glutamyl-meso-2,6-diaminopimeloyl-D-alanyl-D-alanine => H+ + Undecaprenyl-diphospho-N-acetylmuramoyl-(N-acetylglucosamine)-L-ala-D-glu-meso-2,6-diaminopimeloyl-D-ala-D-ala + UDP in the cytosol. UDP-N-acetylglucosamine-N-acetylmuramyl-(pentapeptide)pyrophosphoryl-undecaprenol N-acetylglucosamine transferase (EC 2.4.1.227), encoded by UE9_RS09215. MetaNetX MNXR55985.
- ATP + Ammonium + Undecaprenyl-diphospho-N-acetylmuramoyl-(N-acetylglucosamine)-L-ala-D-glu-meso-2,6-diaminopimeloyl-D-ala-D-ala => ADP + H+ + phosphate + Undecaprenyl-diphospho-N-acetylmuramoyl-(N-acetylglucosamine)-L-alanyl-D-glutaminyl-meso-2,6-diaminopimeloyl-D-alanyl-D-alanine in the cytosol. glutamine synthetase (uaagmda) (EC 6.3.1.2), encoded by UE9_RS08810. MetaNetX MNXR83021.
- Peptidoglycan polymer (n-1 subunits) + H+ + Undecaprenyl-diphospho-N-acetylmuramoyl-(N-acetylglucosamine)-L-ala-D-glu-meso-2,6-diaminopimeloyl-D-ala-D-ala => Peptidoglycan polymer (n subunits) + CO2 + Undecaprenyl diphosphate in the cytosol. Peptidoglycan subunit synthesis, encoded by UE9_RS04845 or UE9_RS10290 or UE9_RS13610. MetaNetX MNXR67415.
- H2O + Undecaprenyl diphosphate => H+ + phosphate + Undecaprenyl phosphate in the cytosol. undecaprenyl-diphosphatase (EC 3.6.1.27), encoded by UE9_RS10735. MetaNetX MNXR55989.
- Peptidoglycan polymer (n-1 subunits) + Prenol-45n teichoic acid-glucose substituted <=> glycerol teichoic acid (n=45), linked, glucose substituted + Undecaprenyl phosphate in the cytosol. Teichoic acid glucose substituted export, encoded by (UE9_RS09425 or UE9_RS05225) and UE9_RS09420. MetaNetX MNXR28653.
- Peptidoglycan polymer (n-1 subunits) + Prenol-45n teichoic acid <=> glycerol teichoic acid (n=45), linked, unsubstituted + Undecaprenyl phosphate in the cytosol. Teichoic acid unsubstituted export, encoded by UE9_RS09420 and (UE9_RS09425 or UE9_RS05225). MetaNetX MNXR28652.
- Prenol-45n teichoic acid + 45 UDPglucose <=> 45 H+ + Prenol-45n teichoic acid-glucose substituted + 45 UDP in the cytosol. Polyglycerol-phosphate alpha-glucosyltransferase, no gene assigned. MetaNetX MNXR80491.
- Acetyl-CoA + D-Glucosamine 1-phosphate => N-Acetyl-D-glucosamine 1-phosphate + CoA + H+ in the cytosol. glucosamine-1-phosphate N-acetyltransferase (EC 2.3.1.157), encoded by 1158635.3.2437_5_4.peg. MetaNetX MNXR2417.
- ATP + Ammonium + Undecaprenyl-diphospho-N-acetylmuramoyl-(N-acetylglucosamine)-L-alanyl-D-glutamyl-L-lysyl-D-alanyl-D-alanine => ADP + H+ + phosphate + Undecaprenyl-diphospho-N-acetylmuramoyl-(N-acetylglucosamine)-L-alanyl-D-glutaminyl-L-lysyl-D-alanyl-D-alanine in the cytosol. glutamine synthetase (uaaAgld) (EC 6.3.1.2), encoded by UE9_RS08810. MetaNetX MNXR83019.
- Glycerol 3-phosphate + fa6coa,Iso-C16:0 CoA Isohexadecanoyl-CoA <=> 1-hexadecanoyl-sn-glycerol 3-phosphate + CoA in the cytosol. Hexadecanoyl(palmitoyl)-glycerol-3-phosphate O-acyltransferase, encoded by UE9_RS03925 and UE9_RS11265. MetaNetX MNXR80496.
- 1,2-Diisoheptadecanoyl-sn-glycerol + UDPglucose <=> H+ + Monoglucosyl-1,2 diisoheptadecanoylglycerol + UDP in the cytosol. isoheptadecanoyl-UDP-glucosyltransferase (monoglucosyl), no gene assigned. MetaNetX MNXR80528.
- Monoglucosyl-1,2 diisoheptadecanoylglycerol + UDPglucose <=> Diglucosyl-1,2 diisoheptadecanoylglycerol + H+ + UDP in the cytosol. isoheptadecanoyl-UDP-glucosyltransferase (diglucosyl), no gene assigned. MetaNetX MNXR80519.
- 24 CDPglycerol + Diglucosyl-1,2 diisoheptadecanoylglycerol <=> 24 CMP + 24 H+ + Isoheptadecanoyllipoteichoic acid (n=24), linked, unsubstituted in the cytosol. isoheptadecanoyl-lipoteichoic acid synthesis (n=24), linked, unsubstituted (EC 2.7.8.12), no gene assigned. MetaNetX MNXR28749.
- Isoheptadecanoyllipoteichoic acid (n=24), linked, unsubstituted + 24 UDPglucose <=> 24 H+ + Isoheptadecanoyllipoteichoic acid (n=24), linked, glucose substituted + 24 UDP in the cytosol. Isoheptadecanoyl-lipoteichoic acid synthesis n=24 linked glucose substituted, no gene assigned. MetaNetX MNXR80537.
- 24 D-alanine + 24 ATP + Isoheptadecanoyllipoteichoic acid (n=24), linked, unsubstituted => 24 AMP + 24 H2O + Isoheptadecanoyllipoteichoic acid (n=24), linked, D-alanine substituted + 24 Diphosphate in the cytosol. Isoheptadecanoyl-lipoteichoic acid synthesis n=24 unlinked D-alanine substituted, encoded by UE9_RS09010. MetaNetX MNXR28776.
- Isoheptadecanoyllipoteichoic acid (n=24), linked, unsubstituted + 24 UDP-N-acetyl-alpha-D-glucosamine(2-) <=> 24 H+ + Isoheptadecanoyllipoteichoic acid (n=24), linked, N-acetyl-D-glucosamine + 24 UDP in the cytosol. isoheptadecanoyl-lipoteichoic acid synthesis (n=24), linked, N-acetylglucosamine substituted (EC 2.7.8.-), encoded by UE9_RS09370. MetaNetX MNXR67457.
- D-Glucosamine 1-phosphate <=> D-Glucosamine 6-phosphate in the cytosol. phosphoglucosamine mutase (EC 5.4.2.10), encoded by 1158635.3.1434_3.peg or 1158635.3.2036_3.peg. MetaNetX MNXR4183.
- Glycerol 3-phosphate + Stearoyl-CoA (n-C18:0CoA) => 1-octadecanoyl-sn-glycerol 3-phosphate + CoA in the cytosol. Stearoyl-glycerol-3-phosphate O-acyltransferase, encoded by UE9_RS11265 and UE9_RS03925. MetaNetX MNXR92341.
- 1,2-Diacyl-sn-glycerol (dioctadecanoyl, n-C18:0) + UDPglucose => H+ + Monoglucosyl-1,2 distearoylglycerol + UDP in the cytosol. Stearoyl-UDP-glucosyltransferase monoglucosyl, no gene assigned. MetaNetX MNXR94335.
- Monoglucosyl-1,2 distearoylglycerol + UDPglucose => Diglucosyl-1,2 distearoylglycerol + H+ + UDP in the cytosol. Stearoyl-UDP-glucosyltransferase diglucosyl, no gene assigned. MetaNetX MNXR80518.
- 24 CDPglycerol + Diglucosyl-1,2 distearoylglycerol <=> 24 CMP + 24 H+ + Stearoyllipoteichoic acid (n=24), linked, unsubstituted in the cytosol. stearoyl-lipoteichoic acid synthesis (n=24), linked, unsubstituted (EC 2.7.8.12), no gene assigned. MetaNetX MNXR28748.
- Stearoyllipoteichoic acid (n=24), linked, unsubstituted + 24 UDPglucose <=> 24 H+ + Stearoyllipoteichoic acid (n=24), linked, glucose substituted + 24 UDP in the cytosol. Stearoyl-lipoteichoic acsd synthesis n=24 linked glucose substituted, no gene assigned. MetaNetX MNXR80536.
- 24 D-alanine + 24 ATP + Stearoyllipoteichoic acid (n=24), linked, unsubstituted => 24 AMP + 24 H2O + 24 Diphosphate + Stearoyllipoteichoic acid (n=24), linked, D-alanine substituted in the cytosol. Stearoyl-lipoteichoic acid synthesis n=24 unlinked D-alanine substituted, encoded by UE9_RS09010. MetaNetX MNXR28775.
- Stearoyllipoteichoic acid (n=24), linked, unsubstituted + 24 UDP-N-acetyl-alpha-D-glucosamine(2-) <=> 24 H+ + Stearoyllipoteichoic acid (n=24), linked, N-acetyl-D-glucosamine + 24 UDP in the cytosol. stearoyl-lipoteichoic acid synthesis (n=24), linked, N-acetylglucosamine substituted (EC 2.7.8.-), encoded by UE9_RS09370. MetaNetX MNXR67456.
- Glycerol 3-phosphate + Tetradecanoyl-CoA (n-C14:0CoA) <=> 1-tetradecanoyl-sn-glycerol 3-phosphate + CoA in the cytosol. Tetradecanoyl-CoA(myristoyl)-glycerol-3-phosphate O-acyltransferase, encoded by UE9_RS03925 and UE9_RS11265. MetaNetX MNXR28660.
- dTDP-4-dehydro-6-deoxy-alpha-D-glucose(2-) => dTDP-4-dehydro-6-deoxy-L-mannose(2-) in the cytosol. DTDP-4-Dehydrorhamnose 3, 5-Epimerase (EC 5.1.3.13), encoded by UE9_RS09395. MetaNetX MNXR74752.
- 24 CDPglycerol + Diglucosyl-1,2 dianteisoheptadecanoylglycerol <=> Anteisoheptadecanoyllipoteichoic acid (n=24), linked, unsubstituted + 24 CMP + 24 H+ in the cytosol. anteisoheptadecanoyl-lipoteichoic acid synthesis (n=24), linked, unsubstituted (EC 2.7.8.12), no gene assigned. MetaNetX MNXR28750.
- Anteisoheptadecanoyllipoteichoic acid (n=24), linked, unsubstituted + 24 UDPglucose <=> Anteisoheptadecanoyllipoteichoic acid (n=24), linked, glucose substituted + 24 H+ + 24 UDP in the cytosol. Anteisoheptadecanoyl-lipoteichoic acid synthesis n=24 linked glucose substituted, no gene assigned. MetaNetX MNXR80538.
- Anteisoheptadecanoyllipoteichoic acid (n=24), linked, unsubstituted + 24 D-alanine + 24 ATP => Anteisoheptadecanoyllipoteichoic acid (n=24), linked, D-alanine substituted + 24 AMP + 24 H2O + 24 Diphosphate in the cytosol. Anteisoheptadecanoyl-lipoteichoic acid synthesis n=24 unlinked D-alanine substituted, encoded by UE9_RS09010. MetaNetX MNXR28777.
- Anteisoheptadecanoyllipoteichoic acid (n=24), linked, unsubstituted + 24 UDP-N-acetyl-alpha-D-glucosamine(2-) <=> Anteisoheptadecanoyllipoteichoic acid (n=24), linked, N-acetyl-D-glucosamine + 24 H+ + 24 UDP in the cytosol. anteisoheptadecanoyl-lipoteichoic acid synthesis (n=24), linked, N-acetylglucosamine substituted (EC 2.7.8.-), encoded by UE9_RS09370. MetaNetX MNXR67458.
- 24 D-alanine + 24 ATP + Myristoyllipoteichoic acid (n=24), linked, unsubstituted => 24 AMP + 24 H2O + Myristoyllipoteichoic acid (n=24), linked, D-alanine substituted + 24 Diphosphate in the cytosol. Myristoyl-lipoteichoic acid synthesis n=24 unlinked D-alanine substituted, encoded by UE9_RS09010. MetaNetX MNXR94336.
- 24 D-alanine + 24 ATP + Palmitoyllipoteichoic acid (n=24), linked, unsubstituted => 24 AMP + 24 H2O + Palmitoyllipoteichoic acid (n=24), linked, D-alanine substituted + 24 Diphosphate in the cytosol. Palmitoyl-lipoteichoic acid synthesis n=24 unlinked D-alanine substituted, encoded by UE9_RS09010. MetaNetX MNXR28773.
- Anteisopentadecanoyllipoteichoic acid (n=24), linked, unsubstituted + 24 D-alanine + 24 ATP => Anteisopentadecanoyllipoteichoic acid (n=24), linked, D-alanine substituted + 24 AMP + 24 H2O + 24 Diphosphate in the cytosol. Anteisopentadecanoyl-lipoteichoic acid synthesis n=24 unlinked D-alanine substituted, encoded by UE9_RS09010. MetaNetX MNXR80543.
- 24 D-alanine + 24 ATP + Isotetradecanoyllipoteichoic acid (n=24), linked, unsubstituted => 24 AMP + 24 H2O + Isotetradecanoyllipoteichoic acid (n=24), linked, D-alanine substituted + 24 Diphosphate in the cytosol. Isotetradecanoyl-lipoteichoic acid synthesis n=24 unlinked D-alanine substituted, encoded by UE9_RS09010. MetaNetX MNXR28778.
- 24 D-alanine + 24 ATP + Isopentadecanoyllipoteichoic acid (n=24), linked, unsubstituted => 24 AMP + 24 H2O + Isopentadecanoyllipoteichoic acid (n=24), linked, D-alanine substituted + 24 Diphosphate in the cytosol. Isopentadecanoyl-lipoteichoic acid synthesis n=24 unlinked D-alanine substituted, encoded by UE9_RS09010. MetaNetX MNXR28779.
- 24 D-alanine + 24 ATP + Isohexadecanoyllipoteichoic acid (n=24), linked, unsubstituted => 24 AMP + 24 H2O + Isohexadecanoyllipoteichoic acid (n=24), linked, D-alanine substituted + 24 Diphosphate in the cytosol. Isohexadecanoyl-lipoteichoic acid synthesis n=24 unlinked D-alanine substituted, encoded by UE9_RS09010. MetaNetX MNXR28781.
- Myristoyllipoteichoic acid (n=24), linked, unsubstituted + 24 UDP-N-acetyl-alpha-D-glucosamine(2-) <=> 24 H+ + Myristoyllipoteichoic acid (n=24), linked, N-acetyl-D-glucosamine + 24 UDP in the cytosol. myristoyl-lipoteichoic acid synthesis (n=24), linked, N-acetylglucosamine substituted (EC 2.7.8.-), encoded by UE9_RS09370. MetaNetX MNXR67455.
- Palmitoyllipoteichoic acid (n=24), linked, unsubstituted + 24 UDP-N-acetyl-alpha-D-glucosamine(2-) <=> 24 H+ + Palmitoyllipoteichoic acid (n=24), linked, N-acetyl-D-glucosamine + 24 UDP in the cytosol. palmitoyl-lipoteichoic acid synthesis (n=24), linked, N-acetylglucosamine substituted (EC 2.7.8.-), encoded by UE9_RS09370. MetaNetX MNXR67454.
- Anteisopentadecanoyllipoteichoic acid (n=24), linked, unsubstituted + 24 UDP-N-acetyl-alpha-D-glucosamine(2-) <=> Anteisopentadecanoyllipoteichoic acid (n=24), linked, N-acetyl-D-glucosamine + 24 H+ + 24 UDP in the cytosol. anteisopentadecanoyl-lipoteichoic acid synthesis (n=24), linked, N-acetylglucosamine substituted (EC 2.7.8.-), encoded by UE9_RS09370. MetaNetX MNXR67461.
- Isotetradecanoyllipoteichoic acid (n=24), linked, unsubstituted + 24 UDP-N-acetyl-alpha-D-glucosamine(2-) <=> 24 H+ + Isotetradecanoyllipoteichoic acid (n=24), linked, N-acetyl-D-glucosamine + 24 UDP in the cytosol. isotetradecanoyl-lipoteichoic acid synthesis (n=24), linked, N-acetylglucosamine substituted (EC 2.7.8.-), encoded by UE9_RS09370. MetaNetX MNXR67459.
- Isopentadecanoyllipoteichoic acid (n=24), linked, unsubstituted + 24 UDP-N-acetyl-alpha-D-glucosamine(2-) <=> 24 H+ + Isopentadecanoyllipoteichoic acid (n=24), linked, N-acetyl-D-glucosamine + 24 UDP in the cytosol. isopentadecanoyl-lipoteichoic acid synthesis (n=24), linked, N-acetylglucosamine substituted (EC 2.7.8.-), encoded by UE9_RS09370. MetaNetX MNXR67460.
- Isohexadecanoyllipoteichoic acid (n=24), linked, unsubstituted + 24 UDP-N-acetyl-alpha-D-glucosamine(2-) <=> 24 H+ + Isohexadecanoyllipoteichoic acid (n=24), linked, N-acetyl-D-glucosamine + 24 UDP in the cytosol. isohexadecanoyl-lipoteichoic acid synthesis (n=24), linked, N-acetylglucosamine substituted (EC 2.7.8.-), encoded by UE9_RS09370. MetaNetX MNXR67462.
- H+ + NADPH + UDP-N-acetyl-3-O-(1-carboxyvinyl)-D-glucosamine => NADP+ + UDP-N-acetylmuramate in the cytosol. UDP-N-acetylenolpyruvoylglucosamine reductase (EC 1.1.1.158), encoded by UE9_RS14445. MetaNetX MNXR55988.
- L-alanine + ATP + UDP-N-acetylmuramate => ADP + H+ + phosphate + UDP-N-acetylmuramoyl-L-alanine in the cytosol. UDP-N-acetylmuramoyl-L-alanine synthetase (EC 6.3.2.8), encoded by UE9_RS15555. MetaNetX MNXR55986.
- ATP + D-Glutamate + UDP-N-acetylmuramoyl-L-alanine => ADP + H+ + phosphate + UDP-N-acetylmuramoyl-L-alanyl-D-glutamate in the cytosol. UDP-N-acetylmuramoyl-L-alanyl-D-glutamate synthetase (EC 6.3.2.9), encoded by UE9_RS09210. MetaNetX MNXR5205.
- meso-2,6-Diaminoheptanedioate + ATP + UDP-N-acetylmuramoyl-L-alanyl-D-glutamate => ADP + H+ + phosphate + UDP-N-acetylmuramoyl-L-alanyl-D-gamma-glutamyl-meso-2,6-diaminopimelate in the cytosol. UDP-N-acetylmuramoyl-L-alanyl-D-glutamyl-meso-2,6-diaminopimelate synthetase (EC 6.3.2.13), no gene assigned. MetaNetX MNXR5186.
- D-Alanyl-D-alanine + ATP + UDP-N-acetylmuramoyl-L-alanyl-D-gamma-glutamyl-meso-2,6-diaminopimelate => ADP + H+ + phosphate + UDP-N-acetylmuramoyl-L-alanyl-D-glutamyl-meso-2,6-diaminopimeloyl-D-alanyl-D-alanine in the cytosol. UDP-N-acetylmuramoyl-L-alanyl-D-glutamyl-meso-2,6-diaminopimeloyl-D-alanyl-D-alanine synthetase (EC 6.3.2.15), no gene assigned. MetaNetX MNXR5251.
- Farnesyl diphosphate + 8 Isopentenyl diphosphate => 8 Diphosphate + Undecaprenyl diphosphate in the cytosol. Undecaprenyl diphosphate synthase (EC 2.5.1.31), encoded by UE9_RS12585. MetaNetX MNXR55990.

Genes: UE9_RS09370, UE9_RS09010, UE9_RS08990, UE9_RS08995, UE9_RS09000, UE9_RS09005, 1158635.3.2437_5_4.peg, UE9_RS08810, UE9_RS03925, UE9_RS11265, UE9_RS09205, UE9_RS04845, UE9_RS10290, UE9_RS13610, 1158635.3.1434_3.peg, 1158635.3.2036_3.peg, UE9_RS09395, UE9_RS09420, UE9_RS05225, UE9_RS09425, UE9_RS09215, UE9_RS09210, UE9_RS15555, UE9_RS14445, UE9_RS10735, UE9_RS12585